Pathway: Metabolic pathways - Aspergillus chevalieri (part 1 of 10)
KEGG pathway ache01100
Organism: Aspergillus chevalieri (Eukaryotes > Fungi > Ascomycetes > Eurotiomycetes)
The steps and any description are KEGG's general ones. This genome's genes are matched to them by orthology.
Only part of this genome's gene assignments is listed here.
Class: Pathway map

Fatty acid biosynthesis, elongation (module M00083, complete in this genome)
1. Acetyl-[acyl-carrier protein] + Malonyl-[acyl-carrier protein] <=> Acetoacetyl-[acp]. Acetyl-[acyl-carrier protein] + Malonyl-[acyl-carrier protein] <=> Acetoacetyl-[acp] + CO2 + Acyl-carrier protein (R04355, EC 2.3.1.179, 2.3.1.86). Catalysed by fatty acid synthase subunit alpha, fungi type: FAS2 (ACHE_40273S); 3-oxoacyl-[acyl-carrier-protein] synthase II: CEM1 (ACHE_80303A).
2. Acetoacetyl-[acp] <=> (3R)-3-Hydroxybutanoyl-[acyl-carrier protein]. (3R)-3-Hydroxybutanoyl-[acyl-carrier protein] + NADP+ <=> Acetoacetyl-[acp] + NADPH + H+ (R04533, EC 1.1.1.100, 2.3.1.86). Catalysed by 3-oxoacyl-[acyl-carrier protein] reductase: ACHE_10597A, ARP2_1 (ACHE_20821S), ACHE_21025A, ACHE_30579A; fatty acid synthase subunit alpha, fungi type: FAS2.
3. (3R)-3-Hydroxybutanoyl-[acyl-carrier protein] <=> But-2-enoyl-[acyl-carrier protein]. (3R)-3-Hydroxybutanoyl-[acyl-carrier protein] <=> But-2-enoyl-[acyl-carrier protein] + H2O (R04428, EC 2.3.1.86). Catalysed by fatty acid synthase subunit beta, fungi type: FAS1 (ACHE_40272A).
4. But-2-enoyl-[acyl-carrier protein] <=> Butyryl-[acp]. Butyryl-[acp] + NADP+ <=> But-2-enoyl-[acyl-carrier protein] + NADPH + H+ (R04430, EC 2.3.1.86, 1.3.1.-). Catalysed by fatty acid synthase subunit beta, fungi type: FAS1; mitochondrial enoyl-[acyl-carrier protein] reductase / trans-2-enoyl-CoA reductase: ETR1 (ACHE_40279A).
5. Butyryl-[acp] + Malonyl-[acyl-carrier protein] <=> 3-Oxohexanoyl-[acp]. Butyryl-[acp] + Malonyl-[acyl-carrier protein] <=> 3-Oxohexanoyl-[acp] + CO2 + Acyl-carrier protein (R04952, EC 2.3.1.179, 2.3.1.86). Catalysed by fatty acid synthase subunit alpha, fungi type: FAS2; 3-oxoacyl-[acyl-carrier-protein] synthase II: CEM1.
6. 3-Oxohexanoyl-[acp] <=> (3R)-3-Hydroxyhexanoyl-[acyl-carrier protein]. (3R)-3-Hydroxyhexanoyl-[acyl-carrier protein] + NADP+ <=> 3-Oxohexanoyl-[acp] + NADPH + H+ (R04953, EC 1.1.1.100, 2.3.1.86). Catalysed by 3-oxoacyl-[acyl-carrier protein] reductase: ACHE_10597A, ARP2_1, ACHE_21025A, ACHE_30579A; fatty acid synthase subunit alpha, fungi type: FAS2.
7. (3R)-3-Hydroxyhexanoyl-[acyl-carrier protein] <=> trans-Hex-2-enoyl-[acp]. (3R)-3-Hydroxyhexanoyl-[acyl-carrier protein] <=> trans-Hex-2-enoyl-[acp] + H2O (R04954, EC 2.3.1.86). Catalysed by fatty acid synthase subunit beta, fungi type: FAS1.
8. trans-Hex-2-enoyl-[acp] <=> Hexanoyl-[acp]. Hexanoyl-[acp] + NADP+ <=> trans-Hex-2-enoyl-[acp] + NADPH + H+ (R04956, EC 2.3.1.86, 1.3.1.-). Catalysed by fatty acid synthase subunit beta, fungi type: FAS1; mitochondrial enoyl-[acyl-carrier protein] reductase / trans-2-enoyl-CoA reductase: ETR1.
9. Hexanoyl-[acp] + Malonyl-[acyl-carrier protein] <=> 3-Oxooctanoyl-[acp]. Hexanoyl-[acp] + Malonyl-[acyl-carrier protein] <=> 3-Oxooctanoyl-[acp] + CO2 + Acyl-carrier protein (R04957, EC 2.3.1.179, 2.3.1.86). Catalysed by fatty acid synthase subunit alpha, fungi type: FAS2; 3-oxoacyl-[acyl-carrier-protein] synthase II: CEM1.
10. 3-Oxooctanoyl-[acp] <=> (3R)-3-Hydroxyoctanoyl-[acyl-carrier protein]. (3R)-3-Hydroxyoctanoyl-[acyl-carrier protein] + NADP+ <=> 3-Oxooctanoyl-[acp] + NADPH + H+ (R04536, EC 1.1.1.100, 2.3.1.86). Catalysed by 3-oxoacyl-[acyl-carrier protein] reductase: ACHE_10597A, ARP2_1, ACHE_21025A, ACHE_30579A; fatty acid synthase subunit alpha, fungi type: FAS2.
11. (3R)-3-Hydroxyoctanoyl-[acyl-carrier protein] <=> trans-Oct-2-enoyl-[acp]. (3R)-3-Hydroxyoctanoyl-[acyl-carrier protein] <=> trans-Oct-2-enoyl-[acp] + H2O (R04537, EC 2.3.1.86). Catalysed by fatty acid synthase subunit beta, fungi type: FAS1.
12. trans-Oct-2-enoyl-[acp] <=> Octanoyl-[acp]. Octanoyl-[acp] + NADP+ <=> trans-Oct-2-enoyl-[acp] + NADPH + H+ (R04959, EC 2.3.1.86, 1.3.1.-). Catalysed by fatty acid synthase subunit beta, fungi type: FAS1; mitochondrial enoyl-[acyl-carrier protein] reductase / trans-2-enoyl-CoA reductase: ETR1.
13. Octanoyl-[acp] + Malonyl-[acyl-carrier protein] <=> 3-Oxodecanoyl-[acp]. Octanoyl-[acp] + Malonyl-[acyl-carrier protein] <=> 3-Oxodecanoyl-[acp] + CO2 + Acyl-carrier protein (R04960, EC 2.3.1.179, 2.3.1.86). Catalysed by fatty acid synthase subunit alpha, fungi type: FAS2; 3-oxoacyl-[acyl-carrier-protein] synthase II: CEM1.
14. 3-Oxodecanoyl-[acp] <=> (3R)-3-Hydroxydecanoyl-[acyl-carrier protein]. (3R)-3-Hydroxydecanoyl-[acyl-carrier protein] + NADP+ <=> 3-Oxodecanoyl-[acp] + NADPH (R04534, EC 1.1.1.100, 2.3.1.86). Catalysed by 3-oxoacyl-[acyl-carrier protein] reductase: ACHE_10597A, ARP2_1, ACHE_21025A, ACHE_30579A; fatty acid synthase subunit alpha, fungi type: FAS2.
15. (3R)-3-Hydroxydecanoyl-[acyl-carrier protein] <=> trans-Dec-2-enoyl-[acp]. (3R)-3-Hydroxydecanoyl-[acyl-carrier protein] <=> trans-Dec-2-enoyl-[acp] + H2O (R04535, EC 2.3.1.86). Catalysed by fatty acid synthase subunit beta, fungi type: FAS1.
16. trans-Dec-2-enoyl-[acp] <=> Decanoyl-[acp]. Decanoyl-[acp] + NADP+ <=> trans-Dec-2-enoyl-[acp] + NADPH + H+ (R04962, EC 2.3.1.86, 1.3.1.-). Catalysed by fatty acid synthase subunit beta, fungi type: FAS1; mitochondrial enoyl-[acyl-carrier protein] reductase / trans-2-enoyl-CoA reductase: ETR1.
17. Decanoyl-[acp] + Malonyl-[acyl-carrier protein] <=> 3-Oxododecanoyl-[acp]. Decanoyl-[acp] + Malonyl-[acyl-carrier protein] <=> 3-Oxododecanoyl-[acp] + CO2 + Acyl-carrier protein (R04963, EC 2.3.1.179, 2.3.1.86). Catalysed by fatty acid synthase subunit alpha, fungi type: FAS2; 3-oxoacyl-[acyl-carrier-protein] synthase II: CEM1.
18. 3-Oxododecanoyl-[acp] <=> (3R)-3-Hydroxydodecanoyl-[acyl-carrier protein]. (3R)-3-Hydroxydodecanoyl-[acyl-carrier protein] + NADP+ <=> 3-Oxododecanoyl-[acp] + NADPH + H+ (R04964, EC 1.1.1.100, 2.3.1.86). Catalysed by 3-oxoacyl-[acyl-carrier protein] reductase: ACHE_10597A, ARP2_1, ACHE_21025A, ACHE_30579A; fatty acid synthase subunit alpha, fungi type: FAS2.
19. (3R)-3-Hydroxydodecanoyl-[acyl-carrier protein] <=> trans-Dodec-2-enoyl-[acp]. (3R)-3-Hydroxydodecanoyl-[acyl-carrier protein] <=> trans-Dodec-2-enoyl-[acp] + H2O (R04965, EC 2.3.1.86). Catalysed by fatty acid synthase subunit beta, fungi type: FAS1.
20. trans-Dodec-2-enoyl-[acp] <=> Dodecanoyl-[acyl-carrier protein]. Dodecanoyl-[acyl-carrier protein] + NADP+ <=> trans-Dodec-2-enoyl-[acp] + NADPH + H+ (R04725, EC 2.3.1.86, 1.3.1.-). Catalysed by fatty acid synthase subunit beta, fungi type: FAS1; mitochondrial enoyl-[acyl-carrier protein] reductase / trans-2-enoyl-CoA reductase: ETR1.
21. Dodecanoyl-[acyl-carrier protein] + Malonyl-[acyl-carrier protein] <=> 3-Oxotetradecanoyl-[acp]. Dodecanoyl-[acyl-carrier protein] + Malonyl-[acyl-carrier protein] <=> 3-Oxotetradecanoyl-[acp] + CO2 + Acyl-carrier protein (R04726, EC 2.3.1.179, 2.3.1.86). Catalysed by fatty acid synthase subunit alpha, fungi type: FAS2; 3-oxoacyl-[acyl-carrier-protein] synthase II: CEM1.
22. 3-Oxotetradecanoyl-[acp] <=> (3R)-3-Hydroxytetradecanoyl-[acyl-carrier protein]. (3R)-3-Hydroxytetradecanoyl-[acyl-carrier protein] + NADP+ <=> 3-Oxotetradecanoyl-[acp] + NADPH + H+ (R04566, EC 1.1.1.100, 2.3.1.86). Catalysed by 3-oxoacyl-[acyl-carrier protein] reductase: ACHE_10597A, ARP2_1, ACHE_21025A, ACHE_30579A; fatty acid synthase subunit alpha, fungi type: FAS2.
23. (3R)-3-Hydroxytetradecanoyl-[acyl-carrier protein] <=> trans-Tetradec-2-enoyl-[acp]. (3R)-3-Hydroxytetradecanoyl-[acyl-carrier protein] <=> trans-Tetradec-2-enoyl-[acp] + H2O (R04568, EC 2.3.1.86). Catalysed by fatty acid synthase subunit beta, fungi type: FAS1.
24. trans-Tetradec-2-enoyl-[acp] <=> Tetradecanoyl-[acp]. Tetradecanoyl-[acp] + NADP+ <=> trans-Tetradec-2-enoyl-[acp] + NADPH + H+ (R04967, EC 2.3.1.86, 1.3.1.-). Catalysed by fatty acid synthase subunit beta, fungi type: FAS1; mitochondrial enoyl-[acyl-carrier protein] reductase / trans-2-enoyl-CoA reductase: ETR1.
25. Tetradecanoyl-[acp] + Malonyl-[acyl-carrier protein] <=> 3-Oxohexadecanoyl-[acp]. Tetradecanoyl-[acp] + Malonyl-[acyl-carrier protein] <=> 3-Oxohexadecanoyl-[acp] + CO2 + Acyl-carrier protein (R04968, EC 2.3.1.179, 2.3.1.86). Catalysed by fatty acid synthase subunit alpha, fungi type: FAS2; 3-oxoacyl-[acyl-carrier-protein] synthase II: CEM1.
26. 3-Oxohexadecanoyl-[acp] <=> (3R)-3-Hydroxypalmitoyl-[acyl-carrier protein]. (3R)-3-Hydroxypalmitoyl-[acyl-carrier protein] + NADP+ <=> 3-Oxohexadecanoyl-[acp] + NADPH + H+ (R04543, EC 1.1.1.100, 2.3.1.86). Catalysed by 3-oxoacyl-[acyl-carrier protein] reductase: ACHE_10597A, ARP2_1, ACHE_21025A, ACHE_30579A; fatty acid synthase subunit alpha, fungi type: FAS2.
27. (3R)-3-Hydroxypalmitoyl-[acyl-carrier protein] <=> trans-Hexadec-2-enoyl-[acp]. (3R)-3-Hydroxypalmitoyl-[acyl-carrier protein] <=> trans-Hexadec-2-enoyl-[acp] + H2O (R04544, EC 2.3.1.86). Catalysed by fatty acid synthase subunit beta, fungi type: FAS1.
28. trans-Hexadec-2-enoyl-[acp] <=> Hexadecanoyl-[acp]. Hexadecanoyl-[acp] + NADP+ <=> trans-Hexadec-2-enoyl-[acp] + NADPH + H+ (R04970, EC 2.3.1.86, 1.3.1.-). Catalysed by fatty acid synthase subunit beta, fungi type: FAS1; mitochondrial enoyl-[acyl-carrier protein] reductase / trans-2-enoyl-CoA reductase: ETR1.

beta-Oxidation (module M00087, complete in this genome)
1. Palmitoyl-CoA <=> trans-Hexadec-2-enoyl-CoA. Palmitoyl-CoA + FAD <=> trans-Hexadec-2-enoyl-CoA + FADH2 (R01279, EC 1.3.3.6, 1.3.8.7). Catalysed by acyl-CoA oxidase: POX1 (ACHE_61028A); acyl-CoA dehydrogenase: ACHE_20521S, ACHE_51254A, ACHE_70842S.
2. trans-Hexadec-2-enoyl-CoA <=> (S)-3-Hydroxyhexadecanoyl-CoA. (S)-3-Hydroxyhexadecanoyl-CoA <=> trans-Hexadec-2-enoyl-CoA + H2O (R04738, EC 4.2.1.17). Catalysed by enoyl-CoA hydratase: ACHE_40605A.
3. (S)-3-Hydroxyhexadecanoyl-CoA <=> 3-Oxopalmitoyl-CoA. (S)-3-Hydroxyhexadecanoyl-CoA + NAD+ <=> 3-Oxopalmitoyl-CoA + NADH + H+ (R04737, EC 1.1.1.35). Catalysed by 3-hydroxyacyl-CoA dehydrogenase: ACHE_10484S.
4. 3-Oxopalmitoyl-CoA <=> Tetradecanoyl-CoA + Acetyl-CoA. Tetradecanoyl-CoA + Acetyl-CoA <=> CoA + 3-Oxopalmitoyl-CoA (R03991, EC 2.3.1.16). Catalysed by acetyl-CoA acyltransferase 1: POT1 (ACHE_10825A), ACHE_11585A, ACHE_40217A.
5. Tetradecanoyl-CoA <=> trans-Tetradec-2-enoyl-CoA. Tetradecanoyl-CoA + FAD <=> trans-Tetradec-2-enoyl-CoA + FADH2 (R03990, EC 1.3.3.6, 1.3.8.7). Catalysed by acyl-CoA oxidase: POX1; acyl-CoA dehydrogenase: ACHE_20521S, ACHE_51254A, ACHE_70842S.
6. trans-Tetradec-2-enoyl-CoA <=> (S)-3-Hydroxytetradecanoyl-CoA. (S)-3-Hydroxytetradecanoyl-CoA <=> trans-Tetradec-2-enoyl-CoA + H2O (R04740, EC 4.2.1.17). Catalysed by enoyl-CoA hydratase: ACHE_40605A.
7. (S)-3-Hydroxytetradecanoyl-CoA <=> 3-Oxotetradecanoyl-CoA. (S)-3-Hydroxytetradecanoyl-CoA + NAD+ <=> 3-Oxotetradecanoyl-CoA + NADH (R04739, EC 1.1.1.35). Catalysed by 3-hydroxyacyl-CoA dehydrogenase: ACHE_10484S.
8. 3-Oxotetradecanoyl-CoA <=> Lauroyl-CoA + Acetyl-CoA. Lauroyl-CoA + Acetyl-CoA <=> CoA + 3-Oxotetradecanoyl-CoA (R03858, EC 2.3.1.16). Catalysed by acetyl-CoA acyltransferase 1: POT1, ACHE_11585A, ACHE_40217A.
9. Lauroyl-CoA <=> 2-trans-Dodecenoyl-CoA. Lauroyl-CoA + FAD <=> 2-trans-Dodecenoyl-CoA + FADH2 (R03857, EC 1.3.3.6, 1.3.8.7). Catalysed by acyl-CoA oxidase: POX1; acyl-CoA dehydrogenase: ACHE_20521S, ACHE_51254A, ACHE_70842S.
10. 2-trans-Dodecenoyl-CoA <=> (S)-3-Hydroxydodecanoyl-CoA. (S)-3-Hydroxydodecanoyl-CoA <=> 2-trans-Dodecenoyl-CoA + H2O (R04170, EC 4.2.1.17). Catalysed by enoyl-CoA hydratase: ACHE_40605A.
11. (S)-3-Hydroxydodecanoyl-CoA <=> 3-Oxododecanoyl-CoA. (S)-3-Hydroxydodecanoyl-CoA + NAD+ <=> 3-Oxododecanoyl-CoA + NADH + H+ (R04741, EC 1.1.1.35). Catalysed by 3-hydroxyacyl-CoA dehydrogenase: ACHE_10484S.
12. 3-Oxododecanoyl-CoA <=> Decanoyl-CoA + Acetyl-CoA. Decanoyl-CoA + Acetyl-CoA <=> CoA + 3-Oxododecanoyl-CoA (R04742, EC 2.3.1.16). Catalysed by acetyl-CoA acyltransferase 1: POT1, ACHE_11585A, ACHE_40217A.
13. Decanoyl-CoA <=> trans-Dec-2-enoyl-CoA. Decanoyl-CoA + FAD <=> trans-Dec-2-enoyl-CoA + FADH2 (R04754, EC 1.3.3.6, 1.3.8.7). Catalysed by acyl-CoA oxidase: POX1; acyl-CoA dehydrogenase: ACHE_20521S, ACHE_51254A, ACHE_70842S.
14. trans-Dec-2-enoyl-CoA <=> (S)-Hydroxydecanoyl-CoA. (S)-Hydroxydecanoyl-CoA <=> trans-Dec-2-enoyl-CoA + H2O (R04744, EC 4.2.1.17). Catalysed by enoyl-CoA hydratase: ACHE_40605A.
15. (S)-Hydroxydecanoyl-CoA <=> 3-Oxodecanoyl-CoA. (S)-Hydroxydecanoyl-CoA + NAD+ <=> 3-Oxodecanoyl-CoA + NADH + H+ (R04743, EC 1.1.1.35). Catalysed by 3-hydroxyacyl-CoA dehydrogenase: ACHE_10484S.
16. 3-Oxodecanoyl-CoA <=> Octanoyl-CoA + Acetyl-CoA. Octanoyl-CoA + Acetyl-CoA <=> CoA + 3-Oxodecanoyl-CoA (R03778, EC 2.3.1.16). Catalysed by acetyl-CoA acyltransferase 1: POT1, ACHE_11585A, ACHE_40217A.
17. Octanoyl-CoA <=> trans-Oct-2-enoyl-CoA. Octanoyl-CoA + FAD <=> trans-Oct-2-enoyl-CoA + FADH2 (R03777, EC 1.3.3.6, 1.3.8.7). Catalysed by acyl-CoA oxidase: POX1; acyl-CoA dehydrogenase: ACHE_20521S, ACHE_51254A, ACHE_70842S.
18. trans-Oct-2-enoyl-CoA <=> (S)-3-Hydroxyoctanoyl-CoA. (S)-3-Hydroxyoctanoyl-CoA <=> trans-Oct-2-enoyl-CoA + H2O (R04746, EC 4.2.1.17). Catalysed by enoyl-CoA hydratase: ACHE_40605A.
19. (S)-3-Hydroxyoctanoyl-CoA <=> 3-Oxooctanoyl-CoA. (S)-3-Hydroxyoctanoyl-CoA + NAD+ <=> 3-Oxooctanoyl-CoA + NADH + H+ (R04745, EC 1.1.1.35). Catalysed by 3-hydroxyacyl-CoA dehydrogenase: ACHE_10484S.
20. 3-Oxooctanoyl-CoA <=> Hexanoyl-CoA + Acetyl-CoA. Hexanoyl-CoA + Acetyl-CoA <=> CoA + 3-Oxooctanoyl-CoA (R04747, EC 2.3.1.16). Catalysed by acetyl-CoA acyltransferase 1: POT1, ACHE_11585A, ACHE_40217A.
21. Hexanoyl-CoA <=> trans-Hex-2-enoyl-CoA. Hexanoyl-CoA + FAD <=> trans-Hex-2-enoyl-CoA + FADH2 (R04751, EC 1.3.3.6, 1.3.8.5, 1.3.8.7). Catalysed by acyl-CoA oxidase: POX1; acyl-CoA dehydrogenase: ACHE_20521S, ACHE_51254A, ACHE_70842S; short-chain 2-methylacyl-CoA dehydrogenase: ACHE_30604A.
22. trans-Hex-2-enoyl-CoA <=> (S)-Hydroxyhexanoyl-CoA. (S)-Hydroxyhexanoyl-CoA <=> trans-Hex-2-enoyl-CoA + H2O (R04749, EC 4.2.1.17). Catalysed by enoyl-CoA hydratase: ACHE_40605A.
23. (S)-Hydroxyhexanoyl-CoA <=> 3-Oxohexanoyl-CoA. (S)-Hydroxyhexanoyl-CoA + NAD+ <=> 3-Oxohexanoyl-CoA + NADH + H+ (R04748, EC 1.1.1.35). Catalysed by 3-hydroxyacyl-CoA dehydrogenase: ACHE_10484S.
24. 3-Oxohexanoyl-CoA <=> Butanoyl-CoA + Acetyl-CoA. Acetyl-CoA + Butanoyl-CoA <=> CoA + 3-Oxohexanoyl-CoA (R01177, EC 2.3.1.16, 2.3.1.9). Catalysed by acetyl-CoA C-acetyltransferase: ACHE_10047S, ERG10 (ACHE_60720A); acetyl-CoA acyltransferase 1: POT1, ACHE_11585A, ACHE_40217A.
25. Butanoyl-CoA <=> Crotonoyl-CoA. Butanoyl-CoA + FAD <=> FADH2 + Crotonoyl-CoA (R01175, EC 1.3.3.6, 1.3.8.7). Catalysed by acyl-CoA oxidase: POX1; acyl-CoA dehydrogenase: ACHE_20521S, ACHE_51254A, ACHE_70842S; short-chain 2-methylacyl-CoA dehydrogenase: ACHE_30604A.
26. Crotonoyl-CoA <=> (S)-3-Hydroxybutanoyl-CoA. (S)-3-Hydroxybutanoyl-CoA <=> Crotonoyl-CoA + H2O (R03026, EC 4.2.1.17). Catalysed by enoyl-CoA hydratase: ACHE_40605A.
27. (S)-3-Hydroxybutanoyl-CoA <=> Acetoacetyl-CoA. (S)-3-Hydroxybutanoyl-CoA + NAD+ <=> Acetoacetyl-CoA + NADH + H+ (R01975, EC 1.1.1.35). Catalysed by 3-hydroxyacyl-CoA dehydrogenase: ACHE_10484S.
28. Acetoacetyl-CoA <=> Acetyl-CoA. 2 Acetyl-CoA <=> CoA + Acetoacetyl-CoA (R00238, EC 2.3.1.16, 2.3.1.9). Catalysed by acetyl-CoA C-acetyltransferase: ACHE_10047S, ERG10; acetyl-CoA acyltransferase 1: POT1, ACHE_11585A, ACHE_40217A.

Ergocalciferol biosynthesis, FPP => ergosterol/ergocalciferol (module M00102, complete in this genome)
1. trans,trans-Farnesyl diphosphate <=> Presqualene diphosphate. 2 trans,trans-Farnesyl diphosphate <=> Diphosphate + Presqualene diphosphate (R00702, EC 2.5.1.21). Catalysed by farnesyl-diphosphate farnesyltransferase: ERG9 (ACHE_70882S).
2. Presqualene diphosphate <=> Squalene. Presqualene diphosphate + NADPH + H+ <=> Diphosphate + Squalene + NADP+ (R02872, EC 2.5.1.21). Catalysed by farnesyl-diphosphate farnesyltransferase: ERG9.
3. Squalene <=> (S)-2,3-Epoxysqualene. Squalene + Oxygen + [Reduced NADPH---hemoprotein reductase] <=> (S)-2,3-Epoxysqualene + [Oxidized NADPH---hemoprotein reductase] + H2O (R02874, EC 1.14.14.17). Catalysed by squalene monooxygenase: ERG1 (ACHE_21335S).
4. (S)-2,3-Epoxysqualene <=> Lanosterol (R03199, EC 5.4.99.7). Catalysed by lanosterol synthase: ERG7 (ACHE_60781A).
5. Lanosterol <=> 4,4-Dimethyl-5alpha-cholesta-8,14,24-trien-3beta-ol. Lanosterol + 3 [Reduced NADPH---hemoprotein reductase] + 3 Oxygen <=> 4,4-Dimethyl-5alpha-cholesta-8,14,24-trien-3beta-ol + Formate + 3 [Oxidized NADPH---hemoprotein reductase] + 4 H2O (R05640, EC 1.14.14.154). Catalysed by sterol 14alpha-demethylase: ERG11_1 (ACHE_40252S), ERG11_2 (ACHE_70438A).
6. 4,4-Dimethyl-5alpha-cholesta-8,14,24-trien-3beta-ol <=> 14-Demethyllanosterol. 14-Demethyllanosterol + NADP+ <=> 4,4-Dimethyl-5alpha-cholesta-8,14,24-trien-3beta-ol + NADPH + H+ (R05639, EC 1.3.1.70). Catalysed by Delta14-sterol reductase: ERG24 (ACHE_10917S), ERG3_2 (ACHE_80507A).
7. 14-Demethyllanosterol <=> 4alpha-Methylzymosterol-4-carboxylate. 14-Demethyllanosterol + 6 Ferrocytochrome b5 + 3 Oxygen + 6 H+ <=> 4alpha-Methylzymosterol-4-carboxylate + 6 Ferricytochrome b5 + 4 H2O (R07509, EC 1.14.18.9). Catalysed by methylsterol monooxygenase: ERG25 (ACHE_31017A).
8. 4alpha-Methylzymosterol-4-carboxylate <=> 3-Keto-4-methylzymosterol. 4alpha-Methylzymosterol-4-carboxylate + NADP+ <=> 3-Keto-4-methylzymosterol + NADPH + H+ + CO2 (R07494, EC 1.1.1.170). Catalysed by sterol-4alpha-carboxylate 3-dehydrogenase (decarboxylating): ERG26_2 (ACHE_31358A).
9. 3-Keto-4-methylzymosterol <=> 4alpha-Methylzymosterol. 3-Keto-4-methylzymosterol + NADPH + H+ <=> 4alpha-Methylzymosterol + NADP+ (R07495, EC 1.1.1.270). Catalysed by 3-keto steroid reductase: ERG27 (ACHE_10583S).
10. 4alpha-Methylzymosterol <=> 4alpha-Carboxy-5alpha-cholesta-8,24-dien-3beta-ol. 4alpha-Methylzymosterol + 6 Ferrocytochrome b5 + 3 Oxygen + 6 H+ <=> 4alpha-Carboxy-5alpha-cholesta-8,24-dien-3beta-ol + 6 Ferricytochrome b5 + 4 H2O (R12403, EC 1.14.18.9). Catalysed by methylsterol monooxygenase: ERG25.
11. 4alpha-Carboxy-5alpha-cholesta-8,24-dien-3beta-ol <=> Zymosterone. 4alpha-Carboxy-5alpha-cholesta-8,24-dien-3beta-ol + NADP+ <=> Zymosterone + NADPH + H+ + CO2 (R12404, EC 1.1.1.170). Catalysed by sterol-4alpha-carboxylate 3-dehydrogenase (decarboxylating): ERG26_2.
12. Zymosterone <=> Zymosterol. Zymosterone + NADPH + H+ <=> Zymosterol + NADP+ (R12405, EC 1.1.1.270). Catalysed by 3-keto steroid reductase: ERG27.
13. Zymosterol <=> Fecosterol. S-Adenosyl-L-methionine + Zymosterol <=> S-Adenosyl-L-homocysteine + Fecosterol (R04427, EC 2.1.1.41). Catalysed by sterol 24-C-methyltransferase: ACHE_40345A, ERG6 (ACHE_60580A).
14. Fecosterol <=> Episterol (R07497). Catalysed by C-8 sterol isomerase: ERG2 (ACHE_11623A).
15. Episterol <=> 5-Dehydroepisterol. Episterol + 2 Ferrocytochrome b5 + Oxygen + 2 H+ <=> 5-Dehydroepisterol + 2 Ferricytochrome b5 + 2 H2O (R07491, EC 1.14.19.20). Catalysed by Delta7-sterol 5-desaturase: ACHE_20394S, ERG3_1 (ACHE_50257A).
16. 5-Dehydroepisterol <=> Ergosta-5,7,22,24(28)-tetraen-3beta-ol. 5-Dehydroepisterol + NADPH + H+ + Oxygen <=> Ergosta-5,7,22,24(28)-tetraen-3beta-ol + NADP+ + 2 H2O (R07506, EC 1.14.19.41). Catalysed by sterol 22-desaturase: ERG5 (ACHE_11570S).
17. Ergosta-5,7,22,24(28)-tetraen-3beta-ol <=> Ergosterol. Ergosterol + NADP+ <=> Ergosta-5,7,22,24(28)-tetraen-3beta-ol + NADPH + H+ (R05641, EC 1.3.1.71). Catalysed by Delta24(24(1))-sterol reductase: ERG4_1 (ACHE_11303S), ERG4_2 (ACHE_80094A).
18. Ergosterol <=> Vitamin D2. Ergosterol + hn <=> Vitamin D2 (R03677). Non-enzymatic.

Pentose phosphate pathway (Pentose phosphate cycle) (module M00004, complete in this genome)
1. beta-D-Glucose 6-phosphate <=> D-Glucono-1,5-lactone 6-phosphate. beta-D-Glucose 6-phosphate + NADP+ <=> D-Glucono-1,5-lactone 6-phosphate + NADPH + H+ (R02736, EC 1.1.1.363, 1.1.1.49). Catalysed by glucose-6-phosphate 1-dehydrogenase: ZWF1 (ACHE_70077A). Alternatively: beta-D-Glucose 6-phosphate + NAD+ <=> D-Glucono-1,5-lactone 6-phosphate + NADH + H+ (R10907, EC 1.1.1.363). Catalysed by glucose-6-phosphate 1-dehydrogenase: ZWF1.
2. D-Glucono-1,5-lactone 6-phosphate <=> 6-Phospho-D-gluconate. D-Glucono-1,5-lactone 6-phosphate + H2O <=> 6-Phospho-D-gluconate (R02035, EC 3.1.1.31). Catalysed by 6-phosphogluconolactonase: SOL1 (ACHE_11763S).
3. 6-Phospho-D-gluconate <=> D-Ribulose 5-phosphate. 6-Phospho-D-gluconate + NADP+ <=> D-Ribulose 5-phosphate + CO2 + NADPH + H+ (R01528, EC 1.1.1.44). Catalysed by 6-phosphogluconate dehydrogenase: GND1 (ACHE_80591S), ACHE_80669S. Alternatively: 6-Phospho-D-gluconate + NAD+ <=> D-Ribulose 5-phosphate + CO2 + NADH + H+ (R10221, EC 1.1.1.343). Catalysed by 6-phosphogluconate dehydrogenase: GND1, ACHE_80669S.
4. D-Ribulose 5-phosphate <=> D-Xylulose 5-phosphate (R01529, EC 5.1.3.1). Catalysed by ribulose-phosphate 3-epimerase: RPE1 (ACHE_31372A).
5. From the product of step 3: D-Ribulose 5-phosphate <=> D-Ribose 5-phosphate. D-Ribose 5-phosphate <=> D-Ribulose 5-phosphate (R01056, EC 5.3.1.6). Catalysed by ribose 5-phosphate isomerase A: RKI1 (ACHE_60182S); ribose 5-phosphate isomerase B: ACHE_40614S.
6. D-Ribose 5-phosphate + D-Xylulose 5-phosphate <=> Sedoheptulose 7-phosphate + D-Glyceraldehyde 3-phosphate. Sedoheptulose 7-phosphate + D-Glyceraldehyde 3-phosphate <=> D-Ribose 5-phosphate + D-Xylulose 5-phosphate (R01641, EC 2.2.1.1). Catalysed by transketolase: TKL1 (ACHE_30462S).
7. Sedoheptulose 7-phosphate + D-Glyceraldehyde 3-phosphate <=> D-Erythrose 4-phosphate + D-Fructose 6-phosphate (R08575, EC 2.2.1.2). Catalysed by transaldolase: TAL1 (ACHE_50638A).
8. D-Erythrose 4-phosphate + D-Xylulose 5-phosphate <=> D-Fructose 6-phosphate + D-Glyceraldehyde 3-phosphate. D-Fructose 6-phosphate + D-Glyceraldehyde 3-phosphate <=> D-Erythrose 4-phosphate + D-Xylulose 5-phosphate (R01067, EC 2.2.1.1). Catalysed by transketolase: TKL1.
9. D-Fructose 6-phosphate <=> alpha-D-Glucose 6-phosphate. alpha-D-Glucose 6-phosphate <=> D-Fructose 6-phosphate (R13199, EC 5.3.1.9). Catalysed by glucose-6-phosphate isomerase: PGI1 (ACHE_40953A).
10. alpha-D-Glucose 6-phosphate <=> beta-D-Glucose 6-phosphate (R02739, EC 5.1.3.15, 5.3.1.9). Catalysed by glucose-6-phosphate 1-epimerase: ACHE_10859S; glucose-6-phosphate isomerase: PGI1.

Valine/isoleucine biosynthesis, pyruvate => valine / 2-oxobutanoate => isoleucine (module M00019, complete in this genome)
1. Pyruvate <=> (S)-2-Acetolactate. (S)-2-Acetolactate + CO2 <=> 2 Pyruvate (R00226, EC 2.2.1.6). Catalysed by acetolactate synthase I/II/III large subunit: ILV2_2 (ACHE_21003S); acetolactate synthase I/III small subunit: ILV6 (ACHE_20622A).
2. (S)-2-Acetolactate <=> 3-Hydroxy-3-methyl-2-oxobutanoic acid (R05071, EC 1.1.1.86). Catalysed by ketol-acid reductoisomerase: ILV5 (ACHE_20044S).
3. 3-Hydroxy-3-methyl-2-oxobutanoic acid => (R)-2,3-Dihydroxy-3-methylbutanoate. (R)-2,3-Dihydroxy-3-methylbutanoate + NADP+ <=> 3-Hydroxy-3-methyl-2-oxobutanoic acid + NADPH + H+ (R04440, EC 1.1.1.86). Catalysed by ketol-acid reductoisomerase: ILV5.
* Alternative to steps 2-3: (S)-2-Acetolactate => (R)-2,3-Dihydroxy-3-methylbutanoate. (R)-2,3-Dihydroxy-3-methylbutanoate + NADP+ <=> (S)-2-Acetolactate + NADPH + H+ (R04439, EC 1.1.1.86). Catalysed by ketol-acid reductoisomerase: ILV5.
4. (R)-2,3-Dihydroxy-3-methylbutanoate <=> 3-Methyl-2-oxobutanoic acid. (R)-2,3-Dihydroxy-3-methylbutanoate <=> 3-Methyl-2-oxobutanoic acid + H2O (R04441, EC 4.2.1.9). Catalysed by dihydroxy-acid dehydratase: ACHE_11508S, ILV3 (ACHE_50502A), ACHE_51098S.
5. 3-Methyl-2-oxobutanoic acid <=> L-Valine. L-Valine + 2-Oxoglutarate <=> 3-Methyl-2-oxobutanoic acid + L-Glutamate (R01214, EC 2.6.1.42). Catalysed by branched-chain amino acid aminotransferase: BAT2 (ACHE_20384A), ACHE_40126S, ACHE_50061A.
6. New starting compound: 2-Oxobutanoate <=> (S)-2-Aceto-2-hydroxybutanoate. Pyruvate + 2-Oxobutanoate <=> (S)-2-Aceto-2-hydroxybutanoate + CO2 (R08648, EC 2.2.1.6). Catalysed by acetolactate synthase I/II/III large subunit: ILV2_2; acetolactate synthase I/III small subunit: ILV6.
7. (S)-2-Aceto-2-hydroxybutanoate <=> (R)-3-Hydroxy-3-methyl-2-oxopentanoate (R05069, EC 1.1.1.86). Catalysed by ketol-acid reductoisomerase: ILV5.
8. (R)-3-Hydroxy-3-methyl-2-oxopentanoate => (R)-2,3-Dihydroxy-3-methylpentanoate. (R)-2,3-Dihydroxy-3-methylpentanoate + NADP+ <=> (R)-3-Hydroxy-3-methyl-2-oxopentanoate + NADPH + H+ (R05068, EC 1.1.1.86). Catalysed by ketol-acid reductoisomerase: ILV5.
9. (R)-2,3-Dihydroxy-3-methylpentanoate <=> (S)-3-Methyl-2-oxopentanoic acid. (R)-2,3-Dihydroxy-3-methylpentanoate <=> (S)-3-Methyl-2-oxopentanoic acid + H2O (R05070, EC 4.2.1.9). Catalysed by dihydroxy-acid dehydratase: ACHE_11508S, ILV3, ACHE_51098S.
10. (S)-3-Methyl-2-oxopentanoic acid <=> L-Isoleucine. L-Isoleucine + 2-Oxoglutarate <=> (S)-3-Methyl-2-oxopentanoic acid + L-Glutamate (R02199, EC 2.6.1.42). Catalysed by branched-chain amino acid aminotransferase: BAT2, ACHE_40126S, ACHE_50061A.

Histidine biosynthesis, PRPP => histidine (module M00026, complete in this genome)
1. 5-Phospho-alpha-D-ribose 1-diphosphate <=> 1-(5-Phospho-D-ribosyl)-ATP. 1-(5-Phospho-D-ribosyl)-ATP + Diphosphate <=> ATP + 5-Phospho-alpha-D-ribose 1-diphosphate (R01071, EC 2.4.2.17). Catalysed by ATP phosphoribosyltransferase: HIS1 (ACHE_40173S).
2. 1-(5-Phospho-D-ribosyl)-ATP <=> Phosphoribosyl-AMP. 1-(5-Phospho-D-ribosyl)-ATP + H2O <=> Phosphoribosyl-AMP + Diphosphate (R04035, EC 3.6.1.31). Catalysed by phosphoribosyl-ATP pyrophosphohydrolase / phosphoribosyl-AMP cyclohydrolase / histidinol dehydrogenase: HIS4 (ACHE_30635A).
3. Phosphoribosyl-AMP <=> 5-(5-Phospho-D-ribosylaminoformimino)-1-(5-phosphoribosyl)-imidazole-4-carboxamide. Phosphoribosyl-AMP + H2O <=> 5-(5-Phospho-D-ribosylaminoformimino)-1-(5-phosphoribosyl)-imidazole-4-carboxamide (R04037, EC 3.5.4.19). Catalysed by phosphoribosyl-ATP pyrophosphohydrolase / phosphoribosyl-AMP cyclohydrolase / histidinol dehydrogenase: HIS4.
4. 5-(5-Phospho-D-ribosylaminoformimino)-1-(5-phosphoribosyl)-imidazole-4-carboxamide <=> N-(5'-Phospho-D-1'-ribulosylformimino)-5-amino-1-(5''-phospho-D-ribosyl)-4-imidazolecarboxamide (R04640, EC 5.3.1.16). Catalysed by phosphoribosylformimino-5-aminoimidazole carboxamide ribotide isomerase: HIS6 (ACHE_20485A).
5. N-(5'-Phospho-D-1'-ribulosylformimino)-5-amino-1-(5''-phospho-D-ribosyl)-4-imidazolecarboxamide <=> D-erythro-1-(Imidazol-4-yl)glycerol 3-phosphate. N-(5'-Phospho-D-1'-ribulosylformimino)-5-amino-1-(5''-phospho-D-ribosyl)-4-imidazolecarboxamide + L-Glutamine <=> D-erythro-1-(Imidazol-4-yl)glycerol 3-phosphate + 1-(5'-Phosphoribosyl)-5-amino-4-imidazolecarboxamide + L-Glutamate (R04558, EC 4.3.2.10). Catalysed by imidazole glycerol-phosphate synthase: HIS7 (ACHE_80234S).
6. D-erythro-1-(Imidazol-4-yl)glycerol 3-phosphate <=> 3-(Imidazol-4-yl)-2-oxopropyl phosphate. D-erythro-1-(Imidazol-4-yl)glycerol 3-phosphate <=> 3-(Imidazol-4-yl)-2-oxopropyl phosphate + H2O (R03457, EC 4.2.1.19). Catalysed by imidazoleglycerol-phosphate dehydratase: HIS3 (ACHE_50210A).
7. 3-(Imidazol-4-yl)-2-oxopropyl phosphate <=> L-Histidinol phosphate. L-Histidinol phosphate + 2-Oxoglutarate <=> 3-(Imidazol-4-yl)-2-oxopropyl phosphate + L-Glutamate (R03243, EC 2.6.1.9). Catalysed by histidinol-phosphate aminotransferase: HIS5 (ACHE_30552S).
8. L-Histidinol phosphate <=> L-Histidinol. L-Histidinol phosphate + H2O <=> L-Histidinol + Orthophosphate (R03013, EC 3.1.3.15). Catalysed by histidinol-phosphatase (PHP family): HIS2 (ACHE_31117A).
9. L-Histidinol <=> L-Histidinal. L-Histidinol + NAD+ <=> L-Histidinal + NADH + H+ (R03012, EC 1.1.1.23). Catalysed by histidinol dehydrogenase: ACHE_70166S; phosphoribosyl-ATP pyrophosphohydrolase / phosphoribosyl-AMP cyclohydrolase / histidinol dehydrogenase: HIS4.
10. L-Histidinal <=> L-Histidine. L-Histidinal + H2O + NAD+ <=> L-Histidine + NADH + H+ (R01163, EC 1.1.1.23). Catalysed by histidinol dehydrogenase: ACHE_70166S; phosphoribosyl-ATP pyrophosphohydrolase / phosphoribosyl-AMP cyclohydrolase / histidinol dehydrogenase: HIS4.

Lysine biosynthesis, AAA pathway, 2-oxoglutarate => 2-aminoadipate => lysine (module M00030, complete in this genome)
1. 2-Oxoglutarate + Acetyl-CoA <=> (R)-2-Hydroxybutane-1,2,4-tricarboxylate. Acetyl-CoA + H2O + 2-Oxoglutarate <=> (R)-2-Hydroxybutane-1,2,4-tricarboxylate + CoA (R00271, EC 2.3.3.14). Catalysed by homocitrate synthase: LYS1_1 (ACHE_10778S).
2. (R)-2-Hydroxybutane-1,2,4-tricarboxylate <=> (Z)-But-1-ene-1,2,4-tricarboxylate. (R)-2-Hydroxybutane-1,2,4-tricarboxylate <=> (Z)-But-1-ene-1,2,4-tricarboxylate + H2O (R03444, EC 4.2.1.-). Catalysed by homoaconitase: ACO2 (ACHE_11140A).
